BPE_RA4 (Devlin-Moyer/macaw): Ethylbenzene degradation
Organism: an organism or community that the file does not name
5 reactions and 4 genes.

- Ethylbenzene <=> 2 H+ + Styrene in the system. rxn03724 (EC 1.14.12.12), encoded by BP0586.
- NADH + Oxygen + H+ + Ethylbenzene <=> H2O + NAD+ + (S)-1-Phenylethanol in the system. rxn11656 (EC 1.14.12.12), encoded by BP0586.
- NADH + Oxygen + H+ + (S)-1-Phenylethanol <=> 2 H2O + NAD+ + Acetophenone in the system. rxn11657 (EC 1.14.12.12), encoded by BP0586.
- Oxygen + 2 Acetophenone <=> 2 2-Hydroxyacetophenone in the system. rxn03727 (EC 1.14.12.12), encoded by BP0586.
- CoA + Benzoylacetyl-CoA <=> Acetyl-CoA + Benzoyl-CoA in the system. rxn03796 (EC 2.3.1.16, 2.3.1.-), encoded by BP2059 or BP0668 or BP2099.